Flavonoid, isoflavonoid, and polyphenol metabolism in Klebsiella pneumoniae VAKPC254
Subsystem of AGORA2 Klebsiella pneumoniae VAKPC254, a genome-scale metabolic model of Klebsiella pneumoniae VAKPC254, version 2.01. It holds 24 reactions and 24 genes.
Reactions are grouped by the subsystem they have in other AGORA2 strains.

1. S-Adenosyl-L-methionine:cytochrome-c-L-lysine N6-methyltransferase (CCLYSMT)
   Protein N6,N6-dimethyl-L-lysine + S-Adenosyl-L-methionine <-> Protein N6,N6,N6-trimethyl-L-lysine + S-Adenosyl-L-homocysteine  (cytoplasm)
   Genes: HK37_RS00570

2. S-Adenosyl-L-methionine:calmodulin-L-lysine N6-methyltransferase (CLYSMT)
   S-Adenosyl-L-methionine + Calmodulin L-lysine <-> S-Adenosyl-L-homocysteine + Calmodulin N6-methyl-L-lysine + H+  (cytoplasm)
   Genes: HK37_RS00570

3. S-adenosyl-L-methionine:16-methoxy-2,3-dihydro-3-hydroxytabersonine N-methyltransferase (MDHHTMT)
   16-Methoxy-2,3-dihydro-3-hydroxytabersonine + S-Adenosyl-L-methionine <-> S-Adenosyl-L-homocysteine + Deacetoxyvindoline + H+  (cytoplasm)
   Genes: HK37_RS12550 or WP_002888841.1

4. S-Adenosyl-L-methionine:5,7,4-trihydroxyflavone 4-O-methyltransferase (SMTHFMT)
   S-Adenosyl-L-methionine + Apigenin <-> Acacetin + S-Adenosyl-L-homocysteine + H+  (cytoplasm)
   Genes: HK37_RS18065 or WP_002907788.1

5. 2,7-dihydroxy-4-methoxyisoflavanone hydro-lyase (DHMISHL)
   2,7-Dihydroxy-4-methoxyisoflavanone <-> Formononetin + H2O  (cytoplasm)
   Genes: WP_002894164.1

6. hydroxycinnamoyl-CoA:anthocyanidin 3,5-diglucoside 5-O-glucoside-6-O-hydroxycinnamoyltransferase (HCCOAHCLT)
   Caffeoyl-CoA + Pelargonidin 3,5-di-beta-D-glucoside <-> CoA + H+ + Pelargonidin 3-glucoside 5-caffeoylglucoside  (cytoplasm)
   Genes: HK37_RS09035

7. hydroxycinnamoyl-CoA:anthocyanidin 3,5-diglucoside 5-O-glucoside-6-O-hydroxycinnamoyltransferase (HCCOAHCMLT)
   Caffeoyl-CoA + Delphinidin 3,5-diglucoside <-> CoA + Delphinidin 3-glucoside 5-caffoyl-glucoside + H+  (cytoplasm)
   Genes: HK37_RS09035

8. hydroxycinnamoyl-CoA:anthocyanidin 3,5-diglucoside 5-O-glucoside-6-O-hydroxycinnamoyltransferase (HCCOAHCT)
   4-coumaroyl-CoA(4-) + Pelargonidin 3,5-di-beta-D-glucoside <-> Pelargonidin 3-O-beta-D-glucoside 5-O-(6-coumaroyl-beta-D-glucoside) + CoA  (cytoplasm)
   Genes: HK37_RS09035

9. hydroxycinnamoyl-CoA:anthocyanidin 3,5-diglucoside 5-O-glucoside-6-O-hydroxycinnamoyltransferase (HCLCOAHCT)
   4-coumaroyl-CoA(4-) + Delphinidin 3,5-diglucoside <-> Delphinidin 3-O-beta-D-glucoside 5-O-(6-coumaroyl-beta-D-glucoside) + CoA  (cytoplasm)
   Genes: HK37_RS09035

10. hydroxycinnamoyl-CoA:anthocyanidin 3,5-diglucoside 5-O-glucoside-6-O-hydroxycinnamoyltransferase (HCMLCOAHCLT)
   Caffeoyl-CoA + Cyanin <-> Cyanidin 3-glucoside 5-caffeoylglucoside + CoA + H+  (cytoplasm)
   Genes: HK37_RS09035

11. hydroxycinnamoyl-CoA:anthocyanidin 3,5-diglucoside 5-O-glucoside-6-O-hydroxycinnamoyltransferase (HCMLCOAHCT)
   4-coumaroyl-CoA(4-) + Cyanin <-> Cyanidin 3-O-beta-D-glucoside 5-O-(6-coumaroyl-beta-D-glucoside) + CoA  (cytoplasm)
   Genes: HK37_RS09035

12. 2-hydroxy-2,3-dihydrogenistein hydro-lyase (genistein-forming) (HDHGHL)
   2-Hydroxy-2,3-dihydrogenistein <-> Genistein + H2O  (cytoplasm)
   Genes: WP_002894164.1

13. Malonyl-CoA:anthranilate N-malonyltransferase (MCOAMT)
   anthranilate + Malonyl-CoA <-> CoA + N-Malonylanthranilate  (cytoplasm)
   Genes: WP_002889295.1 or HK37_RS12760

14. 4-Methylcatechol:oxygen 1,2-oxidoreductase(decyclizing) (MCOOR)
   4-Methylcatechol + O2 <-> 3-Methyl-cis,cis-muconate + 2 H+  (cytoplasm)
   Genes: WP_002906469.1 or HK37_RS20155

15. (R)-mandelate:NAD+ 2-oxidoreductase (MNDLTOR)
   NAD+ + (R)-Mandelate <-> Benzoylformate + H+ + NADH  (cytoplasm)
   Genes: HK37_RS24260 or HK37_RS22235 or WP_002920570.1 or WP_002913227.1 or WP_002905425.1

16. quercetin:oxygen 2,3-oxidoreductase (decyclizing) (QRCTNOR)
   O2 + Quercetin <-> 2-Protocatechoylphloroglucinolcarboxylate + carbon monoxide  (cytoplasm)
   Genes: WP_002920779.1 or WP_002898931.1

17. (R)-(+)-Citronellal:NAD+ Oxidoreductase (RCTRNLOR)
   H2O + NAD+ + (R)-(+)-Citronellal <-> Citronellate + 2 H+ + NADH  (cytoplasm)
   Genes: WP_002905425.1 or HK37_RS22235 or WP_002913227.1 or WP_002920570.1 or HK37_RS24260

18. (S)-(-)-Citronellal:NAD+ Oxidoreductase (SCTRNLOR)
   H2O + NAD+ + (S)-3,7-Dimethyloct-6-enal <-> Citronellate + 2 H+ + NADH  (cytoplasm)
   Genes: HK37_RS24260 or WP_002913227.1 or WP_002920570.1 or HK37_RS22235 or WP_002905425.1

19. UDPglucose:trans-cinnamate beta-D-glucosyltransferase (TCNMTGT)
   trans-Cinnamate + UDPglucose <-> trans-Cinnamoyl beta-D-glucoside + UDP  (cytoplasm)
   Genes: WP_002883321.1

20. 2,7,4-trihydroxyisoflavanone hydro-lyase (daidzein-forming) (THIFHL)
   2,7,4-Trihydroxyisoflavanone <-> Daidzein + H2O  (cytoplasm)
   Genes: WP_002894164.1

21. thiomorpholine-3-carboxylate:NADP+ 5,6-oxidoreductase (TMCOR)
   NADP+ + Thiomorpholine 3-carboxylate <-> 3,4-Dehydrothiomorpholine-3-carboxylate + H+ + NADPH  (cytoplasm)
   Genes: WP_002898812.1 or HK37_RS23525

22. thiomorpholine-3-carboxylate:NAD+ 5,6-oxidoreductase (TMRPNCOR)
   NAD+ + Thiomorpholine 3-carboxylate <-> 3,4-Dehydrothiomorpholine-3-carboxylate + H+ + NADH  (cytoplasm)
   Genes: HK37_RS23525 or WP_002898812.1

23. violaxanthin-neoxanthin isomerase (epoxide-opening) (VXNTHNNI)
   Violaxanthin <-> Neoxanthin  (cytoplasm)
   Genes: HK37_RS22175 or HK37_RS00810 or HK37_RS19425

24. violaxanthin-neoxanthin isomerase (epoxide-opening) (VXTHNNXI)
   9-cis-Neoxanthin <-> 9-cis-Violaxanthin  (cytoplasm)
   Genes: HK37_RS00810 or HK37_RS19425 or HK37_RS22175